One subsystem of Clostridium difficile 630 (csbl/Jenior_CdifficileGENRE_2021), a genome-scale metabolic model of Clostridioides difficile 630: 40 reactions and 42 genes.
The model file names no subsystems; reactions are grouped by the subsystem or pathway that their identifiers have in BiGG, VMH, KEGG or MetaCyc, so a group may be only a fragment of its pathway.

- ATP + CMP + H+ -> ADP + CDP in the cytosol. ATP:CMP phosphotransferase (EC 2.7.4.14, 2.7.4.25), encoded by 272563_._8_._peg_._1906 or 272563_._8_._peg_._2144.
- CDP + trdrd -> H2O + dCDP + trdox in the cytosol. 2'-Deoxycytidine diphosphate:oxidized-thioredoxin 2'-oxidoreductase (EC 1.17.4.1), encoded by 272563_._8_._peg_._3138 and 272563_._8_._peg_._3139.
- NADPH + H+ + trdox <-> NADP + trdrd in the cytosol. NADPH:oxidized-thioredoxin oxidoreductase (EC 1.6.4.5, 1.8.1.9), encoded by 272563_._8_._peg_._1769 or 272563_._8_._peg_._2227 or 272563_._8_._peg_._2471.
- CTP + trdrd -> H2O + dCTP + trdox in the cytosol. 2'-Deoxyuridine 5'-triphosphate:oxydized-thioredoxin 2'-oxidoreductase (EC 1.17.4.2), encoded by 272563_._8_._peg_._123.
- 2 H2O + dCTP <-> PPi + NH3 + H+ + dUMP in the cytosol. dCTP aminohydrolase (dUMP-forming) (EC 3.5.4.30), encoded by 272563_._8_._peg_._2558.
- ATP + H+ + dUMP -> ADP + dUDP in the cytosol. ATP:dUMP phosphotransferase (EC 2.7.4.4, 2.7.4.9), encoded by 272563_._8_._peg_._2713.
- H2O + dUMP -> Phosphate + Deoxyuridine in the cytosol. 2'-Deoxyuridine 5'-monophosphate phosphohydrolase (EC 3.1.3.5), encoded by 272563_._8_._peg_._2660.
- Phosphate + Deoxyuridine <-> Uracil + deoxyribose-1-phosphate in the cytosol. deoxyuridine:orthophosphate 2-deoxy-D-ribosyltransferase (EC 2.4.2.1, 2.4.2.23, 2.4.2.3), encoded by 272563_._8_._peg_._1283 or 272563_._8_._peg_._1284.
- Uracil + ribose-5-phosphate -> H2O + Pseudouridine 5'-phosphate in the cytosol. uracil hydro-lyase (adding D-ribose 5-phosphate;pseudouridine-5'-phosphate-forming) (EC 3.2.-.-, 4.2.1.70), encoded by 272563_._8_._peg_._2156 and 272563_._8_._peg_._2721 and 272563_._8_._peg_._425.
- Uracil + PRPP -> PPi + H+ + UMP in the cytosol. UMP:diphosphate phospho-alpha-D-ribosyltransferase (EC 2.4.2.9), encoded by 272563_._8_._peg_._2720 and 272563_._8_._peg_._3645.
- H2O + UMP -> Phosphate + Uridine in the cytosol. Uridine 5'-monophosphate phosphohydrolase (EC 3.1.3.5), encoded by 272563_._8_._peg_._2660.
- Phosphate + Uridine <-> Uracil + Ribose 1-phosphate in the cytosol. Uridine:phosphate alpha-D-ribosyltransferase (EC 2.4.2.2, 2.4.2.3), encoded by 272563_._8_._peg_._1284.
- Phosphate + Cytidine <-> Cytosine + Ribose 1-phosphate in the cytosol. Cytidine:orthophosphate alpha-D-ribosyltransferase (EC 2.4.2.2), encoded by 272563_._8_._peg_._1284.
- ATP + H+ + UMP -> ADP + UDP in the cytosol. ATP:UMP phosphotransferase (EC 2.7.4.14, 2.7.4.22, 2.7.4.4), encoded by 272563_._8_._peg_._105 or 272563_._8_._peg_._2713.
- 5-10-Methylenetetrahydrofolate + dUMP -> dTMP + Dihydrofolate in the cytosol. 5,10-Methylenetetrahydrofolate:dUMP C-methyltransferase (EC 2.1.1.45), no gene assigned.
- H2O + dTMP -> Phosphate + Thymidine in the cytosol. Thymidylate 5'-phosphohydrolase (EC 3.1.3.35, 3.1.3.5), encoded by 272563_._8_._peg_._2660.
- ATP + H+ + dTMP -> ADP + dTDP in the cytosol. ATP:dTMP phosphotransferase (EC 2.7.4.12, 2.7.4.13, 2.7.4.9), encoded by 272563_._8_._peg_._3718.
- UTP + trdrd -> H2O + dUTP + trdox in the cytosol. 2'-Deoxyuridine 5'-triphosphate:oxydized-thioredoxin 2'-oxidoreductase (EC 1.17.4.2), encoded by 272563_._8_._peg_._123.
- H2O + dUTP -> PPi + 2 H+ + dUMP in the cytosol. dUTP nucleotidohydrolase (EC 3.6.1.19, 3.6.1.23), encoded by 272563_._8_._peg_._2521 or (272563_._8_._peg_._1399 or 272563_._8_._peg_._3130).
- UDP + trdrd -> H2O + dUDP + trdox in the cytosol. 2'-Deoxyuridine 5'-diphosphate:oxidized-thioredoxin 2'-oxidoreductase (EC 1.17.4.1), encoded by 272563_._8_._peg_._3138 and 272563_._8_._peg_._3139.
- ATP + H+ + dCMP -> ADP + dCDP in the cytosol. ATP:dCMP phosphotransferase (EC 2.7.4.14, 2.7.4.25), encoded by 272563_._8_._peg_._1906 or 272563_._8_._peg_._2144.
- H2O + dCMP -> Phosphate + Deoxycytidine in the cytosol. 2'-Deoxycytidine 5'-monophosphate phosphohydrolase (EC 3.1.3.-, 3.1.3.5), encoded by 272563_._8_._peg_._2660.
- H2O + H+ + Deoxycytidine -> NH3 + Deoxyuridine in the cytosol. Deoxycytidine aminohydrolase (EC 3.5.4.14, 3.5.4.5), encoded by 272563_._8_._peg_._2558 or 272563_._8_._peg_._757.
- H2O + H+ + dCMP -> NH3 + dUMP in the cytosol. dCMP aminohydrolase (EC 3.5.4.12), encoded by 272563_._8_._peg_._1994 or 272563_._8_._peg_._3642.
- H2O + S-Dihydroorotate <-> H+ + N-Carbamoyl-L-aspartate in the cytosol. (S)-Dihydroorotate amidohydrolase (EC 3.5.2.3), encoded by 272563_._8_._peg_._1602.
- H2O + 2',3'-Cyclic CMP -> H+ + 3'-CMP in the cytosol. 2',3'-Cyclic CMP 3'-nucleotidohydrolase (EC 3.1.4.16), encoded by 272563_._8_._peg_._217 or 272563_._8_._peg_._724 or 272563_._8_._peg_._725.
- H2O + CMP -> Phosphate + Cytidine in the cytosol. Cytidine-5'-monophosphate phosphohydrolase (EC 3.1.3.5, 3.1.3.91), encoded by 272563_._8_._peg_._2660.
- ITP + Cytidine <-> CMP + H+ + IDP in the cytosol. ITP:cytidine 5'-phosphotransferase (EC 2.7.1.48), encoded by 272563_._8_._peg_._1906 or 272563_._8_._peg_._2144.
- H2O + H+ + Cytidine -> NH3 + Uridine in the cytosol. Cytidine aminohydrolase (EC 3.5.4.5), encoded by 272563_._8_._peg_._2558 or 272563_._8_._peg_._757.
- H2O + 2',3'-Cyclic UMP -> H+ + 3'-UMP in the cytosol. 2',3'-Cyclic UMP 3'-nucleotidohydrolase (EC 3.1.4.16), encoded by 272563_._8_._peg_._217 or 272563_._8_._peg_._724 or 272563_._8_._peg_._725.
- H2O + UppppU -> UTP + H+ + UMP in the cytosol. P1,P4-bis(5'-uridyl)-tetraphosphate uridylohydrolase (EC 3.6.1.17), encoded by 272563_._8_._peg_._2568.
- H2O + ATP + L-Glutamine + UTP -> ADP + Phosphate + L-Glutamate + CTP + 2 H+ in the cytosol. UTP:L-glutamine amido-ligase (ADP-forming) (EC 6.3.4.2), encoded by 272563_._8_._peg_._1873.
- ATP + NH3 + UTP -> ADP + Phosphate + CTP + 2 H+ in the cytosol. UTP:ammonia ligase(ADP-forming) (EC 6.3.4.2), encoded by 272563_._8_._peg_._1873.
- H2O + 2 ATP + L-Glutamine + H2CO3 -> 2 ADP + Phosphate + L-Glutamate + 2 H+ + Carbamoylphosphate in the cytosol. hydrogen-carbonate:L-glutamine amido-ligase (ADP-forming, carbamate-phosphorylating) (EC 6.3.5.5), encoded by (272563_._8_._peg_._3759 or 272563_._8_._peg_._3761) and (272563_._8_._peg_._3760 or 272563_._8_._peg_._3762).
- L-Aspartate + Carbamoylphosphate -> Phosphate + H+ + N-Carbamoyl-L-aspartate in the cytosol. Carbamoyl-phosphate:L-aspartate carbamoyltransferase (EC 2.1.3.2), encoded by 272563_._8_._peg_._202.
- H2O + Hydrouracil -> H+ + 3-Ureidopropanoate in the cytosol. 5,6-Dihydrouracil amidohydrolase (EC 3.5.2.2), encoded by 272563_._8_._peg_._2190 or 272563_._8_._peg_._3329.
- H2O + Dihydrothymine -> H+ + 3-Ureidoisobutyrate in the cytosol. 5,6-Dihydrothymine amidohydrolase (EC 3.5.2.2), encoded by 272563_._8_._peg_._2190 or 272563_._8_._peg_._3329.
- Fumarate + S-Dihydroorotate <-> Succinate + Orotate in the cytosol. Fumarate dependent DHORD (EC 1.3.98.1), no gene assigned.
- PRPP + Orotate -> PPi + H+ + Orotidylic acid in the cytosol. Orotidine-5'-phosphate:diphosphate phospho-alpha-D-ribosyl-transferase (EC 2.4.2.10), encoded by 272563_._8_._peg_._205 or 272563_._8_._peg_._238.
- H+ + Orotidylic acid -> CO2 + UMP in the cytosol. orotidine-5'-phosphate carboxy-lyase (UMP-forming) (EC 4.1.1.23), encoded by 272563_._8_._peg_._3763.

Subsystem: Pyrimidine metabolism